A KEGG organism pathway
Organism: Pleionea litopenaei (Prokaryotes > Bacteria > other Gammaproteobacteria > Pleionea)
Genes are placed on KEGG's reference pathway by orthology. The organism may not use every step.

Reaction sequence 1
(1) Acetyl-[acyl-carrier protein] + Malonyl-[acyl-carrier protein] => Acetoacetyl-[acp]. Acetyl-[acyl-carrier protein] + Malonyl-[acyl-carrier protein] <=> Acetoacetyl-[acp] + CO2 + Acyl-carrier protein (R04355, EC 2.3.1.179, 2.3.1.41). Catalysed by 3-oxoacyl-[acyl-carrier-protein] synthase I: fabB (Q9312_00795); 3-oxoacyl-[acyl-carrier-protein] synthase II: fabF (Q9312_02070), fabF (Q9312_05160).
(2) Acetoacetyl-[acp] => (3R)-3-Hydroxybutanoyl-[acyl-carrier protein]. (3R)-3-Hydroxybutanoyl-[acyl-carrier protein] + NADP+ <=> Acetoacetyl-[acp] + NADPH + H+ (R04533, EC 1.1.1.100). Catalysed by 3-oxoacyl-[acyl-carrier protein] reductase: fabG (Q9312_02060), Q9312_05385, Q9312_09555.
(3) (3R)-3-Hydroxybutanoyl-[acyl-carrier protein] => But-2-enoyl-[acyl-carrier protein]. (3R)-3-Hydroxybutanoyl-[acyl-carrier protein] <=> But-2-enoyl-[acyl-carrier protein] + H2O (R04428, EC 4.2.1.59). Catalysed by 3-hydroxyacyl-[acyl-carrier protein] dehydratase / trans-2-decenoyl-[acyl-carrier protein] isomerase: fabA (Q9312_00790); 3-hydroxyacyl-[acyl-carrier-protein] dehydratase: fabZ (Q9312_17275).
(4) But-2-enoyl-[acyl-carrier protein] => Butyryl-[acp]. Butyryl-[acp] + NAD+ <=> But-2-enoyl-[acyl-carrier protein] + NADH + H+ (R04429, EC 1.3.1.9). Catalysed by enoyl-[acyl-carrier protein] reductase / trans-2-enoyl-CoA reductase (NAD+): Q9312_06550.
(5) Butyryl-[acp] + Malonyl-[acyl-carrier protein] => 3-Oxohexanoyl-[acp]. Butyryl-[acp] + Malonyl-[acyl-carrier protein] <=> 3-Oxohexanoyl-[acp] + CO2 + Acyl-carrier protein (R04952, EC 2.3.1.179, 2.3.1.41). Catalysed by 3-oxoacyl-[acyl-carrier-protein] synthase I: fabB; 3-oxoacyl-[acyl-carrier-protein] synthase II: fabF.
(6) 3-Oxohexanoyl-[acp] => (3R)-3-Hydroxyhexanoyl-[acyl-carrier protein]. (3R)-3-Hydroxyhexanoyl-[acyl-carrier protein] + NADP+ <=> 3-Oxohexanoyl-[acp] + NADPH + H+ (R04953, EC 1.1.1.100). Catalysed by 3-oxoacyl-[acyl-carrier protein] reductase: fabG, Q9312_05385, Q9312_09555.
(7) (3R)-3-Hydroxyhexanoyl-[acyl-carrier protein] => trans-Hex-2-enoyl-[acp]. (3R)-3-Hydroxyhexanoyl-[acyl-carrier protein] <=> trans-Hex-2-enoyl-[acp] + H2O (R04954, EC 4.2.1.59). Catalysed by 3-hydroxyacyl-[acyl-carrier protein] dehydratase / trans-2-decenoyl-[acyl-carrier protein] isomerase: fabA; 3-hydroxyacyl-[acyl-carrier-protein] dehydratase: fabZ.
(8) trans-Hex-2-enoyl-[acp] => Hexanoyl-[acp]. Hexanoyl-[acp] + NAD+ <=> trans-Hex-2-enoyl-[acp] + NADH + H+ (R04955, EC 1.3.1.9). Catalysed by enoyl-[acyl-carrier protein] reductase / trans-2-enoyl-CoA reductase (NAD+): Q9312_06550.
(9) Hexanoyl-[acp] + Malonyl-[acyl-carrier protein] => 3-Oxooctanoyl-[acp]. Hexanoyl-[acp] + Malonyl-[acyl-carrier protein] <=> 3-Oxooctanoyl-[acp] + CO2 + Acyl-carrier protein (R04957, EC 2.3.1.179, 2.3.1.41). Catalysed by 3-oxoacyl-[acyl-carrier-protein] synthase I: fabB; 3-oxoacyl-[acyl-carrier-protein] synthase II: fabF.
(10) 3-Oxooctanoyl-[acp] => (3R)-3-Hydroxyoctanoyl-[acyl-carrier protein]. (3R)-3-Hydroxyoctanoyl-[acyl-carrier protein] + NADP+ <=> 3-Oxooctanoyl-[acp] + NADPH + H+ (R04536, EC 1.1.1.100). Catalysed by 3-oxoacyl-[acyl-carrier protein] reductase: fabG, Q9312_05385, Q9312_09555.
(11) (3R)-3-Hydroxyoctanoyl-[acyl-carrier protein] => trans-Oct-2-enoyl-[acp]. (3R)-3-Hydroxyoctanoyl-[acyl-carrier protein] <=> trans-Oct-2-enoyl-[acp] + H2O (R04537, EC 4.2.1.59). Catalysed by 3-hydroxyacyl-[acyl-carrier protein] dehydratase / trans-2-decenoyl-[acyl-carrier protein] isomerase: fabA; 3-hydroxyacyl-[acyl-carrier-protein] dehydratase: fabZ.
(12) trans-Oct-2-enoyl-[acp] => Octanoyl-[acp]. Octanoyl-[acp] + NAD+ <=> trans-Oct-2-enoyl-[acp] + NADH + H+ (R04958, EC 1.3.1.9). Catalysed by enoyl-[acyl-carrier protein] reductase / trans-2-enoyl-CoA reductase (NAD+): Q9312_06550.
(13) Octanoyl-[acp] + Malonyl-[acyl-carrier protein] => 3-Oxodecanoyl-[acp]. Octanoyl-[acp] + Malonyl-[acyl-carrier protein] <=> 3-Oxodecanoyl-[acp] + CO2 + Acyl-carrier protein (R04960, EC 2.3.1.179, 2.3.1.41). Catalysed by 3-oxoacyl-[acyl-carrier-protein] synthase I: fabB; 3-oxoacyl-[acyl-carrier-protein] synthase II: fabF.
(14) 3-Oxodecanoyl-[acp] => (3R)-3-Hydroxydecanoyl-[acyl-carrier protein]. (3R)-3-Hydroxydecanoyl-[acyl-carrier protein] + NADP+ <=> 3-Oxodecanoyl-[acp] + NADPH (R04534, EC 1.1.1.100). Catalysed by 3-oxoacyl-[acyl-carrier protein] reductase: fabG, Q9312_05385, Q9312_09555.
(15) (3R)-3-Hydroxydecanoyl-[acyl-carrier protein] => trans-Dec-2-enoyl-[acp]. (3R)-3-Hydroxydecanoyl-[acyl-carrier protein] <=> trans-Dec-2-enoyl-[acp] + H2O (R04535, EC 4.2.1.59). Catalysed by 3-hydroxyacyl-[acyl-carrier protein] dehydratase / trans-2-decenoyl-[acyl-carrier protein] isomerase: fabA; 3-hydroxyacyl-[acyl-carrier-protein] dehydratase: fabZ.
(16) trans-Dec-2-enoyl-[acp] => Decanoyl-[acp]. Decanoyl-[acp] + NAD+ <=> trans-Dec-2-enoyl-[acp] + NADH + H+ (R04961, EC 1.3.1.9). Catalysed by enoyl-[acyl-carrier protein] reductase / trans-2-enoyl-CoA reductase (NAD+): Q9312_06550.
(17) Decanoyl-[acp] + Malonyl-[acyl-carrier protein] => 3-Oxododecanoyl-[acp]. Decanoyl-[acp] + Malonyl-[acyl-carrier protein] <=> 3-Oxododecanoyl-[acp] + CO2 + Acyl-carrier protein (R04963, EC 2.3.1.179, 2.3.1.41). Catalysed by 3-oxoacyl-[acyl-carrier-protein] synthase I: fabB; 3-oxoacyl-[acyl-carrier-protein] synthase II: fabF.
(18) 3-Oxododecanoyl-[acp] => (3R)-3-Hydroxydodecanoyl-[acyl-carrier protein]. (3R)-3-Hydroxydodecanoyl-[acyl-carrier protein] + NADP+ <=> 3-Oxododecanoyl-[acp] + NADPH + H+ (R04964, EC 1.1.1.100). Catalysed by 3-oxoacyl-[acyl-carrier protein] reductase: fabG, Q9312_05385, Q9312_09555.
(19) (3R)-3-Hydroxydodecanoyl-[acyl-carrier protein] => trans-Dodec-2-enoyl-[acp]. (3R)-3-Hydroxydodecanoyl-[acyl-carrier protein] <=> trans-Dodec-2-enoyl-[acp] + H2O (R04965, EC 4.2.1.59). Catalysed by 3-hydroxyacyl-[acyl-carrier protein] dehydratase / trans-2-decenoyl-[acyl-carrier protein] isomerase: fabA; 3-hydroxyacyl-[acyl-carrier-protein] dehydratase: fabZ.
(20) trans-Dodec-2-enoyl-[acp] => Dodecanoyl-[acyl-carrier protein]. Dodecanoyl-[acyl-carrier protein] + NAD+ <=> trans-Dodec-2-enoyl-[acp] + NADH + H+ (R04724, EC 1.3.1.9). Catalysed by enoyl-[acyl-carrier protein] reductase / trans-2-enoyl-CoA reductase (NAD+): Q9312_06550.
(21) Dodecanoyl-[acyl-carrier protein] + Malonyl-[acyl-carrier protein] => 3-Oxotetradecanoyl-[acp]. Dodecanoyl-[acyl-carrier protein] + Malonyl-[acyl-carrier protein] <=> 3-Oxotetradecanoyl-[acp] + CO2 + Acyl-carrier protein (R04726, EC 2.3.1.179, 2.3.1.41). Catalysed by 3-oxoacyl-[acyl-carrier-protein] synthase I: fabB; 3-oxoacyl-[acyl-carrier-protein] synthase II: fabF.
(22) 3-Oxotetradecanoyl-[acp] => (3R)-3-Hydroxytetradecanoyl-[acyl-carrier protein]. (3R)-3-Hydroxytetradecanoyl-[acyl-carrier protein] + NADP+ <=> 3-Oxotetradecanoyl-[acp] + NADPH + H+ (R04566, EC 1.1.1.100). Catalysed by 3-oxoacyl-[acyl-carrier protein] reductase: fabG, Q9312_05385, Q9312_09555.
(23) (3R)-3-Hydroxytetradecanoyl-[acyl-carrier protein] => trans-Tetradec-2-enoyl-[acp]. (3R)-3-Hydroxytetradecanoyl-[acyl-carrier protein] <=> trans-Tetradec-2-enoyl-[acp] + H2O (R04568, EC 4.2.1.59). Catalysed by 3-hydroxyacyl-[acyl-carrier protein] dehydratase / trans-2-decenoyl-[acyl-carrier protein] isomerase: fabA; 3-hydroxyacyl-[acyl-carrier-protein] dehydratase: fabZ.
(24) trans-Tetradec-2-enoyl-[acp] => Tetradecanoyl-[acp]. Tetradecanoyl-[acp] + NAD+ <=> trans-Tetradec-2-enoyl-[acp] + NADH + H+ (R04966, EC 1.3.1.9). Catalysed by enoyl-[acyl-carrier protein] reductase / trans-2-enoyl-CoA reductase (NAD+): Q9312_06550.
(25) Tetradecanoyl-[acp] + Malonyl-[acyl-carrier protein] => 3-Oxohexadecanoyl-[acp]. Tetradecanoyl-[acp] + Malonyl-[acyl-carrier protein] <=> 3-Oxohexadecanoyl-[acp] + CO2 + Acyl-carrier protein (R04968, EC 2.3.1.179, 2.3.1.41). Catalysed by 3-oxoacyl-[acyl-carrier-protein] synthase I: fabB; 3-oxoacyl-[acyl-carrier-protein] synthase II: fabF.
(26) 3-Oxohexadecanoyl-[acp] => (3R)-3-Hydroxypalmitoyl-[acyl-carrier protein]. (3R)-3-Hydroxypalmitoyl-[acyl-carrier protein] + NADP+ <=> 3-Oxohexadecanoyl-[acp] + NADPH + H+ (R04543, EC 1.1.1.100). Catalysed by 3-oxoacyl-[acyl-carrier protein] reductase: fabG, Q9312_05385, Q9312_09555.
(27) (3R)-3-Hydroxypalmitoyl-[acyl-carrier protein] => trans-Hexadec-2-enoyl-[acp]. (3R)-3-Hydroxypalmitoyl-[acyl-carrier protein] <=> trans-Hexadec-2-enoyl-[acp] + H2O (R04544, EC 4.2.1.59). Catalysed by 3-hydroxyacyl-[acyl-carrier protein] dehydratase / trans-2-decenoyl-[acyl-carrier protein] isomerase: fabA; 3-hydroxyacyl-[acyl-carrier-protein] dehydratase: fabZ.
(28) trans-Hexadec-2-enoyl-[acp] => Hexadecanoyl-[acp]. Hexadecanoyl-[acp] + NAD+ <=> trans-Hexadec-2-enoyl-[acp] + NADH + H+ (R04969, EC 1.3.1.9). Catalysed by enoyl-[acyl-carrier protein] reductase / trans-2-enoyl-CoA reductase (NAD+): Q9312_06550.

Reaction sequence 2 (genes listed for only part of it)
(1) Palmitoyl-CoA => trans-Hexadec-2-enoyl-CoA. Palmitoyl-CoA + FAD <=> trans-Hexadec-2-enoyl-CoA + FADH2 (R01279, EC 1.3.8.7, 1.3.99.-). Catalysed by acyl-CoA dehydrogenase: Q9312_05110, Q9312_13215; acyl-CoA dehydrogenase: Q9312_05910.
(2) trans-Hexadec-2-enoyl-CoA <=> (S)-3-Hydroxyhexadecanoyl-CoA. (S)-3-Hydroxyhexadecanoyl-CoA <=> trans-Hexadec-2-enoyl-CoA + H2O (R04738, EC 4.2.1.17). Catalysed by 3-hydroxyacyl-CoA dehydrogenase / enoyl-CoA hydratase / 3-hydroxybutyryl-CoA epimerase: fadJ (Q9312_00735); 3-hydroxyacyl-CoA dehydrogenase / enoyl-CoA hydratase / 3-hydroxybutyryl-CoA epimerase / enoyl-CoA isomerase: fadB (Q9312_12790).
(3) (S)-3-Hydroxyhexadecanoyl-CoA <=> 3-Oxopalmitoyl-CoA. (S)-3-Hydroxyhexadecanoyl-CoA + NAD+ <=> 3-Oxopalmitoyl-CoA + NADH + H+ (R04737, EC 1.1.1.35). Catalysed by 3-hydroxyacyl-CoA dehydrogenase / enoyl-CoA hydratase / 3-hydroxybutyryl-CoA epimerase: fadJ; 3-hydroxyacyl-CoA dehydrogenase / enoyl-CoA hydratase / 3-hydroxybutyryl-CoA epimerase / enoyl-CoA isomerase: fadB.
(4) 3-Oxopalmitoyl-CoA <=> Tetradecanoyl-CoA + Acetyl-CoA. Tetradecanoyl-CoA + Acetyl-CoA <=> CoA + 3-Oxopalmitoyl-CoA (R03991, EC 2.3.1.16). Catalysed by acetyl-CoA acyltransferase: fadI (Q9312_00730), fadA (Q9312_12785).
(5) Tetradecanoyl-CoA => trans-Tetradec-2-enoyl-CoA. Tetradecanoyl-CoA + FAD <=> trans-Tetradec-2-enoyl-CoA + FADH2 (R03990, EC 1.3.8.7, 1.3.99.-). Catalysed by acyl-CoA dehydrogenase: Q9312_05110, Q9312_13215; acyl-CoA dehydrogenase: Q9312_05910.
(6) trans-Tetradec-2-enoyl-CoA <=> (S)-3-Hydroxytetradecanoyl-CoA. (S)-3-Hydroxytetradecanoyl-CoA <=> trans-Tetradec-2-enoyl-CoA + H2O (R04740, EC 4.2.1.17). Catalysed by 3-hydroxyacyl-CoA dehydrogenase / enoyl-CoA hydratase / 3-hydroxybutyryl-CoA epimerase: fadJ; 3-hydroxyacyl-CoA dehydrogenase / enoyl-CoA hydratase / 3-hydroxybutyryl-CoA epimerase / enoyl-CoA isomerase: fadB.
(7) (S)-3-Hydroxytetradecanoyl-CoA <=> 3-Oxotetradecanoyl-CoA. (S)-3-Hydroxytetradecanoyl-CoA + NAD+ <=> 3-Oxotetradecanoyl-CoA + NADH (R04739, EC 1.1.1.35). Catalysed by 3-hydroxyacyl-CoA dehydrogenase / enoyl-CoA hydratase / 3-hydroxybutyryl-CoA epimerase: fadJ; 3-hydroxyacyl-CoA dehydrogenase / enoyl-CoA hydratase / 3-hydroxybutyryl-CoA epimerase / enoyl-CoA isomerase: fadB.
(8) 3-Oxotetradecanoyl-CoA <=> Lauroyl-CoA + Acetyl-CoA. Lauroyl-CoA + Acetyl-CoA <=> CoA + 3-Oxotetradecanoyl-CoA (R03858, EC 2.3.1.16). Catalysed by acetyl-CoA acyltransferase: fadI, fadA.
(9) Lauroyl-CoA => 2-trans-Dodecenoyl-CoA. Lauroyl-CoA + FAD <=> 2-trans-Dodecenoyl-CoA + FADH2 (R03857, EC 1.3.8.7, 1.3.99.-). Catalysed by acyl-CoA dehydrogenase: Q9312_05110, Q9312_13215; acyl-CoA dehydrogenase: Q9312_05910.
(10) 2-trans-Dodecenoyl-CoA <=> (S)-3-Hydroxydodecanoyl-CoA. (S)-3-Hydroxydodecanoyl-CoA <=> 2-trans-Dodecenoyl-CoA + H2O (R04170, EC 4.2.1.17). Catalysed by 3-hydroxyacyl-CoA dehydrogenase / enoyl-CoA hydratase / 3-hydroxybutyryl-CoA epimerase: fadJ; 3-hydroxyacyl-CoA dehydrogenase / enoyl-CoA hydratase / 3-hydroxybutyryl-CoA epimerase / enoyl-CoA isomerase: fadB.
(11) (S)-3-Hydroxydodecanoyl-CoA <=> 3-Oxododecanoyl-CoA. (S)-3-Hydroxydodecanoyl-CoA + NAD+ <=> 3-Oxododecanoyl-CoA + NADH + H+ (R04741, EC 1.1.1.35). Catalysed by 3-hydroxyacyl-CoA dehydrogenase / enoyl-CoA hydratase / 3-hydroxybutyryl-CoA epimerase: fadJ; 3-hydroxyacyl-CoA dehydrogenase / enoyl-CoA hydratase / 3-hydroxybutyryl-CoA epimerase / enoyl-CoA isomerase: fadB.
(12) 3-Oxododecanoyl-CoA <=> Decanoyl-CoA + Acetyl-CoA. Decanoyl-CoA + Acetyl-CoA <=> CoA + 3-Oxododecanoyl-CoA (R04742, EC 2.3.1.16). Catalysed by acetyl-CoA acyltransferase: fadI, fadA.
(13) Decanoyl-CoA => trans-Dec-2-enoyl-CoA. Decanoyl-CoA + FAD <=> trans-Dec-2-enoyl-CoA + FADH2 (R04754, EC 1.3.8.7, 1.3.99.-). Catalysed by acyl-CoA dehydrogenase: Q9312_05110, Q9312_13215; acyl-CoA dehydrogenase: Q9312_05910.
(14) trans-Dec-2-enoyl-CoA <=> (S)-Hydroxydecanoyl-CoA. (S)-Hydroxydecanoyl-CoA <=> trans-Dec-2-enoyl-CoA + H2O (R04744, EC 4.2.1.17). Catalysed by 3-hydroxyacyl-CoA dehydrogenase / enoyl-CoA hydratase / 3-hydroxybutyryl-CoA epimerase: fadJ; 3-hydroxyacyl-CoA dehydrogenase / enoyl-CoA hydratase / 3-hydroxybutyryl-CoA epimerase / enoyl-CoA isomerase: fadB.
(15) (S)-Hydroxydecanoyl-CoA <=> 3-Oxodecanoyl-CoA. Reaction R04743. No gene is listed for this step.
(16) 3-Oxodecanoyl-CoA <=> Octanoyl-CoA + Acetyl-CoA. Octanoyl-CoA + Acetyl-CoA <=> CoA + 3-Oxodecanoyl-CoA (R03778, EC 2.3.1.16). Catalysed by acetyl-CoA acyltransferase: fadI, fadA.
(17) Octanoyl-CoA => trans-Oct-2-enoyl-CoA. Octanoyl-CoA + FAD <=> trans-Oct-2-enoyl-CoA + FADH2 (R03777, EC 1.3.8.7, 1.3.99.-). Catalysed by acyl-CoA dehydrogenase: Q9312_05110, Q9312_13215; acyl-CoA dehydrogenase: Q9312_05910.
(18) trans-Oct-2-enoyl-CoA <=> (S)-3-Hydroxyoctanoyl-CoA. (S)-3-Hydroxyoctanoyl-CoA <=> trans-Oct-2-enoyl-CoA + H2O (R04746, EC 4.2.1.17). Catalysed by 3-hydroxyacyl-CoA dehydrogenase / enoyl-CoA hydratase / 3-hydroxybutyryl-CoA epimerase: fadJ; 3-hydroxyacyl-CoA dehydrogenase / enoyl-CoA hydratase / 3-hydroxybutyryl-CoA epimerase / enoyl-CoA isomerase: fadB.
(19) (S)-3-Hydroxyoctanoyl-CoA <=> 3-Oxooctanoyl-CoA. (S)-3-Hydroxyoctanoyl-CoA + NAD+ <=> 3-Oxooctanoyl-CoA + NADH + H+ (R04745, EC 1.1.1.35). Catalysed by 3-hydroxyacyl-CoA dehydrogenase / enoyl-CoA hydratase / 3-hydroxybutyryl-CoA epimerase: fadJ; 3-hydroxyacyl-CoA dehydrogenase / enoyl-CoA hydratase / 3-hydroxybutyryl-CoA epimerase / enoyl-CoA isomerase: fadB.
(20) 3-Oxooctanoyl-CoA <=> Hexanoyl-CoA + Acetyl-CoA. Hexanoyl-CoA + Acetyl-CoA <=> CoA + 3-Oxooctanoyl-CoA (R04747, EC 2.3.1.16). Catalysed by acetyl-CoA acyltransferase: fadI, fadA.
(21) Hexanoyl-CoA => trans-Hex-2-enoyl-CoA. Hexanoyl-CoA + FAD <=> trans-Hex-2-enoyl-CoA + FADH2 (R04751, EC 1.3.8.1, 1.3.8.7, 1.3.99.-). Catalysed by butyryl-CoA dehydrogenase: Q9312_04930; acyl-CoA dehydrogenase: Q9312_05110, Q9312_13215; acyl-CoA dehydrogenase: Q9312_05910.
(22) trans-Hex-2-enoyl-CoA <=> (S)-Hydroxyhexanoyl-CoA. (S)-Hydroxyhexanoyl-CoA <=> trans-Hex-2-enoyl-CoA + H2O (R04749, EC 4.2.1.17). Catalysed by 3-hydroxyacyl-CoA dehydrogenase / enoyl-CoA hydratase / 3-hydroxybutyryl-CoA epimerase: fadJ; 3-hydroxyacyl-CoA dehydrogenase / enoyl-CoA hydratase / 3-hydroxybutyryl-CoA epimerase / enoyl-CoA isomerase: fadB.
(23) (S)-Hydroxyhexanoyl-CoA <=> 3-Oxohexanoyl-CoA. (S)-Hydroxyhexanoyl-CoA + NAD+ <=> 3-Oxohexanoyl-CoA + NADH + H+ (R04748, EC 1.1.1.35). Catalysed by 3-hydroxyacyl-CoA dehydrogenase / enoyl-CoA hydratase / 3-hydroxybutyryl-CoA epimerase: fadJ; 3-hydroxyacyl-CoA dehydrogenase / enoyl-CoA hydratase / 3-hydroxybutyryl-CoA epimerase / enoyl-CoA isomerase: fadB.
(24) 3-Oxohexanoyl-CoA <=> Butanoyl-CoA + Acetyl-CoA. Acetyl-CoA + Butanoyl-CoA <=> CoA + 3-Oxohexanoyl-CoA (R01177, EC 2.3.1.16, 2.3.1.9). Catalysed by acetyl-CoA C-acetyltransferase: Q9312_04925; acetyl-CoA acyltransferase: fadI, fadA.
(25) Butanoyl-CoA <=> Crotonoyl-CoA. Butanoyl-CoA + FAD <=> FADH2 + Crotonoyl-CoA (R01175, EC 1.3.8.1, 1.3.8.7, 1.3.99.-). Catalysed by butyryl-CoA dehydrogenase: Q9312_04930; acyl-CoA dehydrogenase: Q9312_05110, Q9312_13215; acyl-CoA dehydrogenase: Q9312_05910.
(26) Crotonoyl-CoA <=> (S)-3-Hydroxybutanoyl-CoA. (S)-3-Hydroxybutanoyl-CoA <=> Crotonoyl-CoA + H2O (R03026, EC 4.2.1.17). Catalysed by 3-hydroxyacyl-CoA dehydrogenase / enoyl-CoA hydratase / 3-hydroxybutyryl-CoA epimerase: fadJ; 3-hydroxyacyl-CoA dehydrogenase / enoyl-CoA hydratase / 3-hydroxybutyryl-CoA epimerase / enoyl-CoA isomerase: fadB.
(27) (S)-3-Hydroxybutanoyl-CoA <=> Acetoacetyl-CoA. (S)-3-Hydroxybutanoyl-CoA + NAD+ <=> Acetoacetyl-CoA + NADH + H+ (R01975, EC 1.1.1.35). Catalysed by 3-hydroxyacyl-CoA dehydrogenase / enoyl-CoA hydratase / 3-hydroxybutyryl-CoA epimerase: fadJ; 3-hydroxyacyl-CoA dehydrogenase / enoyl-CoA hydratase / 3-hydroxybutyryl-CoA epimerase / enoyl-CoA isomerase: fadB.
(28) Acetoacetyl-CoA <=> Acetyl-CoA. 2 Acetyl-CoA <=> CoA + Acetoacetyl-CoA (R00238, EC 2.3.1.16, 2.3.1.9). Catalysed by acetyl-CoA C-acetyltransferase: Q9312_04925; acetyl-CoA acyltransferase: fadI, fadA.

Reaction sequence 3 (genes listed for only part of it)
(1) Acetyl-CoA => Malonyl-CoA. ATP + Acetyl-CoA + HCO3- <=> ADP + Orthophosphate + Malonyl-CoA (R00742, EC 6.4.1.2). Catalysed by acetyl-CoA carboxylase, biotin carboxylase subunit: accC (Q9312_13760); acetyl-CoA carboxylase carboxyl transferase subunit alpha: accA (Q9312_16775); acetyl-CoA carboxylase carboxyl transferase subunit beta: accD (Q9312_01975); acetyl-CoA carboxylase biotin carboxyl carrier protein: accB (Q9312_13765).
(2) Malonyl-CoA => Malonyl-[acyl-carrier protein]. Malonyl-CoA + Acyl-carrier protein <=> CoA + Malonyl-[acyl-carrier protein] (R01626, EC 2.3.1.39). Catalysed by [acyl-carrier-protein] S-malonyltransferase: fabD (Q9312_02055).
(3) From the substrate of step 1: Acetyl-CoA => Acetyl-[acyl-carrier protein]. Reaction R01624. No gene is listed for this step.
(4) Acetyl-[acyl-carrier protein] + Malonyl-[acyl-carrier protein] => Acetoacetyl-[acp]. Reaction R04355 (fabB, fabF), as in step 1 of reaction sequence 1.
- Alternative to steps 3-4: Acetyl-CoA + Malonyl-[acyl-carrier protein] => Acetoacetyl-[acp]. Acetyl-CoA + Malonyl-[acyl-carrier protein] <=> Acetoacetyl-[acp] + CoA + CO2 (R10707, EC 2.3.1.180). Catalysed by 3-oxoacyl-[acyl-carrier-protein] synthase III: Q9312_00195, Q9312_02050, Q9312_05650.

Further reactions
- Hexadecanoic acid => Palmitoyl-CoA. ATP + Hexadecanoic acid + CoA <=> AMP + Palmitoyl-CoA + Diphosphate (R01280, EC 6.2.1.3). Catalysed by long-chain-fatty-acid---CoA ligase: fadD (Q9312_02320).
- Hexadecanoyl-[acp] => 3-Oxostearoyl-[acp]. Hexadecanoyl-[acp] + Malonyl-[acyl-carrier protein] <=> 3-Oxostearoyl-[acp] + Acyl-carrier protein + CO2 (R07762, EC 2.3.1.179, 2.3.1.41). Catalysed by 3-oxoacyl-[acyl-carrier-protein] synthase I: fabB; 3-oxoacyl-[acyl-carrier-protein] synthase II: fabF.
- 3-Oxostearoyl-[acp] => (3R)-3-Hydroxyoctadecanoyl-[acyl-carrier protein]. 3-Oxostearoyl-[acp] + NADPH + H+ <=> (3R)-3-Hydroxyoctadecanoyl-[acyl-carrier protein] + NADP+ (R07763, EC 1.1.1.100). Catalysed by 3-oxoacyl-[acyl-carrier protein] reductase: fabG, Q9312_05385, Q9312_09555.
- (3R)-3-Hydroxyoctadecanoyl-[acyl-carrier protein] => (2E)-Octadecenoyl-[acp]. (3R)-3-Hydroxyoctadecanoyl-[acyl-carrier protein] <=> (2E)-Octadecenoyl-[acp] + H2O (R07764, EC 2.3.1.-, 4.2.1.-). Catalysed by 3-hydroxyacyl-[acyl-carrier-protein] dehydratase: fabZ.
- Links Stearoyl-CoA and Oleoyl-CoA. Stearoyl-CoA + 2 Ferrocytochrome b5 + Oxygen + 2 H+ <=> Oleoyl-CoA + 2 Ferricytochrome b5 + 2 H2O (R02222, EC 1.14.19.1). Catalysed by stearoyl-CoA desaturase (Delta-9 desaturase): Q9312_04185.

The pathway described above: Fatty acid metabolism - Pleionea litopenaei
KEGG pathway plei01212
Class: Pathway map

Modules complete in this genome
- beta-Oxidation, acyl-CoA synthesis (M00086)
- Fatty acid biosynthesis, initiation (M00082)
- Fatty acid biosynthesis, elongation (M00083)
- beta-Oxidation (M00087)
